# Microbial metabolism in diverse environments - Lysinibacillus sp. OF-1
KEGG pathway lyo01120
Organism: Lysinibacillus sp. OF-1 (Prokaryotes > Bacteria > Bacilli > Lysinibacillus)
Genes are placed on KEGG's reference pathway by orthology. The organism may not use every step.
Only part of this genome's gene assignments is listed here.
Class: Pathway map

[Methylcitrate cycle (module M00982, complete in this genome)]
1. Oxaloacetate + Propanoyl-CoA <=> 2-Methylcitrate. 2-Methylcitrate + CoA <=> Propanoyl-CoA + Oxaloacetate + H2O (R00931, EC 2.3.3.5). Catalysed by 2-methylcitrate synthase: citZ (NV349_16930).
2. 2-Methylcitrate <=> 2-Methyl-trans-aconitate. Reaction R11263.
3. 2-Methyl-trans-aconitate <=> (Z)-But-2-ene-1,2,3-tricarboxylate. Reaction R11264.
- Alternative to steps 2-3: 2-Methylcitrate <=> (Z)-But-2-ene-1,2,3-tricarboxylate. 2-Methylcitrate <=> (Z)-But-2-ene-1,2,3-tricarboxylate + H2O (R04424, EC 4.2.1.79). Catalysed by 2-methylcitrate dehydratase: prpD (NV349_11115).
4. (Z)-But-2-ene-1,2,3-tricarboxylate <=> (2S,3R)-3-Hydroxybutane-1,2,3-tricarboxylate. (2S,3R)-3-Hydroxybutane-1,2,3-tricarboxylate <=> (Z)-But-2-ene-1,2,3-tricarboxylate + H2O (R04425, EC 4.2.1.99). Catalysed by aconitate hydratase A / 2-methylisocitrate dehydratase: acnA (NV349_11755).
5. (2S,3R)-3-Hydroxybutane-1,2,3-tricarboxylate <=> Succinate. (2S,3R)-3-Hydroxybutane-1,2,3-tricarboxylate <=> Pyruvate + Succinate (R00409, EC 4.1.3.30). Catalysed by isocitrate/methylisocitrate lyase: aceA (NV349_00635); methylisocitrate lyase: prpB (NV349_11120).
6. Succinate <=> Fumarate. Quinone + Succinate <=> Hydroquinone + Fumarate (R02164, EC 1.3.5.1). Catalysed by succinate dehydrogenase flavoprotein subunit: sdhA (NV349_16515); succinate dehydrogenase iron-sulfur subunit: sdhB (NV349_16510).
7. Fumarate <=> (S)-Malate. (S)-Malate <=> Fumarate + H2O (R01082, EC 4.2.1.2). Catalysed by fumarate hydratase, class II: fumC (NV349_09115).
8. (S)-Malate <=> Oxaloacetate. (S)-Malate + NAD+ <=> Oxaloacetate + NADH + H+ (R00342, EC 1.1.1.37). Catalysed by malate dehydrogenase: mdh (NV349_07810), mdh (NV349_16920).

[Pentose phosphate pathway, non-oxidative phase, fructose-6P => ribose-5P (module M00007, complete in this genome)]
1. D-Fructose 6-phosphate + D-Glyceraldehyde 3-phosphate <=> D-Erythrose 4-phosphate + D-Xylulose 5-phosphate. Reaction R01067.
2. D-Erythrose 4-phosphate + D-Fructose 6-phosphate <=> Sedoheptulose 7-phosphate + D-Glyceraldehyde 3-phosphate. Sedoheptulose 7-phosphate + D-Glyceraldehyde 3-phosphate <=> D-Erythrose 4-phosphate + D-Fructose 6-phosphate (R08575, EC 2.2.1.2). Catalysed by transaldolase: fsa (NV349_02740).
3. Sedoheptulose 7-phosphate + D-Glyceraldehyde 3-phosphate <=> D-Ribose 5-phosphate + D-Xylulose 5-phosphate. Reaction R01641.
4. D-Xylulose 5-phosphate <=> D-Ribulose 5-phosphate. D-Ribulose 5-phosphate <=> D-Xylulose 5-phosphate (R01529, EC 5.1.3.1). Catalysed by ribulose-phosphate 3-epimerase: rpe (NV349_04855).
5. D-Ribulose 5-phosphate <=> D-Ribose 5-phosphate. D-Ribose 5-phosphate <=> D-Ribulose 5-phosphate (R01056, EC 5.3.1.6). Catalysed by ribose 5-phosphate isomerase B: rpiB (NV349_02845).

[Assimilatory sulfate reduction, sulfate => H2S (module M00176, complete in this genome)]
1. Sulfate <=> Adenylyl sulfate. ATP + Sulfate <=> Diphosphate + Adenylyl sulfate (R00529, EC 2.7.7.4). Catalysed by sulfate adenylyltransferase: sat (NV349_17965).
2. Adenylyl sulfate <=> 3'-Phosphoadenylyl sulfate. ATP + Adenylyl sulfate <=> ADP + 3'-Phosphoadenylyl sulfate (R00509, EC 2.7.1.25). Catalysed by adenylylsulfate kinase: cysC (NV349_17960).
3. 3'-Phosphoadenylyl sulfate <=> Sulfite. Reaction R02021.
4. Sulfite <=> Hydrogen sulfide. Hydrogen sulfide + 3 NADP+ + 3 H2O <=> Sulfite + 3 NADPH + 3 H+ (R00858, EC 1.8.1.2). Catalysed by sulfite reductase (NADPH) hemoprotein beta-component: cysI (NV349_18000).

[Reductive citrate cycle (Arnon-Buchanan cycle) (module M00173, partly present)]
1. Acetyl-CoA <=> Pyruvate. Reaction R01196 or R10866.
2. Pyruvate <=> Phosphoenolpyruvate. Reaction R00199 or R00206.
3. Phosphoenolpyruvate <=> Oxaloacetate. Reaction R00345.
- Alternative to steps 2-3: Pyruvate <=> Oxaloacetate. ATP + Pyruvate + HCO3- <=> ADP + Orthophosphate + Oxaloacetate (R00344, EC 6.4.1.1). Catalysed by pyruvate carboxylase: pyc (NV349_04370).
4. Oxaloacetate <=> (S)-Malate. Reaction R00342 (mdh), as in step 8 of module M00982.
5. (S)-Malate <=> Fumarate. Reaction R01082 (fumC), as in step 7 of module M00982.
6. Fumarate <=> Succinate. Reaction R02164 (sdhA, sdhB), as in step 6 of module M00982.
7. Succinate <=> Succinyl-CoA. ATP + Succinate + CoA <=> ADP + Orthophosphate + Succinyl-CoA (R00405, EC 6.2.1.5). Catalysed by succinyl-CoA synthetase alpha subunit: sucD (NV349_05040); succinyl-CoA synthetase beta subunit: sucC (NV349_05035).
8. Succinyl-CoA <=> 2-Oxoglutarate. Reaction R01197.
9. 2-Oxoglutarate <=> Isocitrate. Isocitrate + NADP+ <=> 2-Oxoglutarate + CO2 + NADPH + H+ (R00267, EC 1.1.1.42). Catalysed by isocitrate dehydrogenase: icd (NV349_16925).
10. Isocitrate <=> cis-Aconitate. Isocitrate <=> cis-Aconitate + H2O (R01900, EC 4.2.1.3). Catalysed by aconitate hydratase A / 2-methylisocitrate dehydratase: acnA.
11. cis-Aconitate <=> Citrate. Citrate <=> cis-Aconitate + H2O (R01325, EC 4.2.1.3). Catalysed by aconitate hydratase A / 2-methylisocitrate dehydratase: acnA.
12. Citrate <=> (3S)-Citryl-CoA. Reaction R01322.
13. (3S)-Citryl-CoA <=> Oxaloacetate + Acetyl-CoA. Reaction R00354.

[Reductive pentose phosphate cycle (Calvin cycle) (module M00165, partly present)]
1. CO2 + D-Ribulose 1,5-bisphosphate <=> 3-Phospho-D-glycerate. Reaction R00024.
2. 3-Phospho-D-glycerate <=> 3-Phospho-D-glyceroyl phosphate. Reaction R01512.
3. 3-Phospho-D-glyceroyl phosphate <=> D-Glyceraldehyde 3-phosphate. D-Glyceraldehyde 3-phosphate + Orthophosphate + NAD+ <=> 3-Phospho-D-glyceroyl phosphate + NADH + H+ (R01061, EC 1.2.1.12, 1.2.1.59). Catalysed by glyceraldehyde 3-phosphate dehydrogenase (phosphorylating): gap (NV349_18790); glyceraldehyde-3-phosphate dehydrogenase (NAD(P)+) (phosphorylating): NV349_16855. Alternatively: D-Glyceraldehyde 3-phosphate + Orthophosphate + NADP+ <=> 3-Phospho-D-glyceroyl phosphate + NADPH + H+ (R01063, EC 1.2.1.59). Catalysed by glyceraldehyde-3-phosphate dehydrogenase (NAD(P)+) (phosphorylating): NV349_16855.
4. D-Glyceraldehyde 3-phosphate <=> Glycerone phosphate (R01015, EC 5.3.1.1). Catalysed by triosephosphate isomerase (TIM): tpiA (NV349_18780).
5. D-Glyceraldehyde 3-phosphate + Glycerone phosphate <=> D-Fructose 1,6-bisphosphate. Reaction R01068.
6. D-Fructose 1,6-bisphosphate <=> D-Fructose 6-phosphate. D-Fructose 1,6-bisphosphate + H2O <=> D-Fructose 6-phosphate + Orthophosphate (R00762, EC 3.1.3.11). Catalysed by fructose-1,6-bisphosphatase II: glpX (NV349_02750).
7. D-Fructose 6-phosphate + D-Glyceraldehyde 3-phosphate <=> D-Erythrose 4-phosphate + D-Xylulose 5-phosphate. Reaction R01067.
8. D-Erythrose 4-phosphate + Glycerone phosphate <=> Sedoheptulose 1,7-bisphosphate. Reaction R01829.
9. From the product of step 7: D-Erythrose 4-phosphate + D-Fructose 6-phosphate <=> Sedoheptulose 7-phosphate + D-Glyceraldehyde 3-phosphate. Reaction R08575 (fsa), as in step 2 of module M00007.
10. From the product of step 8: Sedoheptulose 1,7-bisphosphate <=> Sedoheptulose 7-phosphate. Reaction R01845.
11. Sedoheptulose 7-phosphate + D-Glyceraldehyde 3-phosphate <=> D-Ribose 5-phosphate + D-Xylulose 5-phosphate. Reaction R01641.
12. D-Ribose 5-phosphate <=> D-Ribulose 5-phosphate. Reaction R01056 (rpiB), as in step 5 of module M00007.
13. From the product of step 11: D-Xylulose 5-phosphate <=> D-Ribulose 5-phosphate. Reaction R01529 (rpe), as in step 4 of module M00007.
14. D-Ribulose 5-phosphate <=> D-Ribulose 1,5-bisphosphate. Reaction R01523.

[Pentose phosphate pathway (Pentose phosphate cycle) (module M00004, partly present)]
1. beta-D-Glucose 6-phosphate <=> D-Glucono-1,5-lactone 6-phosphate. Reaction R02736 or R10907.
2. D-Glucono-1,5-lactone 6-phosphate <=> 6-Phospho-D-gluconate. Reaction R02035.
3. 6-Phospho-D-gluconate <=> D-Ribulose 5-phosphate. 6-Phospho-D-gluconate + NADP+ <=> D-Ribulose 5-phosphate + CO2 + NADPH + H+ (R01528, EC 1.1.1.44). Catalysed by 6-phosphogluconate dehydrogenase: gnd (NV349_22865). Alternatively: 6-Phospho-D-gluconate + NAD+ <=> D-Ribulose 5-phosphate + CO2 + NADH + H+ (R10221, EC 1.1.1.343). Catalysed by 6-phosphogluconate dehydrogenase: gnd.
4. D-Ribulose 5-phosphate <=> D-Xylulose 5-phosphate. Reaction R01529 (rpe), as in step 4 of module M00007.
5. From the product of step 3: D-Ribulose 5-phosphate <=> D-Ribose 5-phosphate. Reaction R01056 (rpiB), as in step 5 of module M00007.
6. D-Ribose 5-phosphate + D-Xylulose 5-phosphate <=> Sedoheptulose 7-phosphate + D-Glyceraldehyde 3-phosphate. Reaction R01641.
7. Sedoheptulose 7-phosphate + D-Glyceraldehyde 3-phosphate <=> D-Erythrose 4-phosphate + D-Fructose 6-phosphate. Reaction R08575 (fsa), as in step 2 of module M00007.
8. D-Erythrose 4-phosphate + D-Xylulose 5-phosphate <=> D-Fructose 6-phosphate + D-Glyceraldehyde 3-phosphate. Reaction R01067.
9. D-Fructose 6-phosphate <=> alpha-D-Glucose 6-phosphate. Reaction R13199.
10. alpha-D-Glucose 6-phosphate <=> beta-D-Glucose 6-phosphate. Reaction R02739.

[Further reactions]
- Acetyl-CoA <=> Malonyl-CoA. ATP + Acetyl-CoA + HCO3- <=> ADP + Orthophosphate + Malonyl-CoA (R00742, EC 6.4.1.2). Catalysed by acetyl-CoA carboxylase carboxyl transferase subunit beta: accD (NV349_11230), accD (NV349_16960).
- (S)-Methylmalonyl-CoA <=> (R)-Methylmalonyl-CoA. (R)-Methylmalonyl-CoA <=> (S)-Methylmalonyl-CoA (R02765, EC 5.1.99.1). Catalysed by methylmalonyl-CoA/ethylmalonyl-CoA epimerase: mce (NV349_13650).
- (R)-Methylmalonyl-CoA <=> Succinyl-CoA (R00833, EC 5.4.99.2). Catalysed by methylmalonyl-CoA mutase: scpA (NV349_13675).
- Crotonoyl-CoA <=> (S)-3-Hydroxybutanoyl-CoA. (S)-3-Hydroxybutanoyl-CoA <=> Crotonoyl-CoA + H2O (R03026, EC 4.2.1.17). Catalysed by enoyl-CoA hydratase: NV349_11130, NV349_16560.
- Acetoacetyl-CoA <=> Acetyl-CoA. 2 Acetyl-CoA <=> CoA + Acetoacetyl-CoA (R00238, EC 2.3.1.16). Catalysed by acetyl-CoA acyltransferase: NV349_18265.
- 4-Hydroxy-2-oxopentanoate <=> Pyruvate + Acetaldehyde. Acetaldehyde + Pyruvate <=> 4-Hydroxy-2-oxopentanoate (R00750, EC 4.1.3.39). Catalysed by 4-hydroxy 2-oxovalerate aldolase: dmpG (NV349_18690).
- Acetaldehyde <=> Acetyl-CoA. Acetaldehyde + CoA + NAD+ <=> Acetyl-CoA + NADH + H+ (R00228, EC 1.2.1.10). Catalysed by acetaldehyde dehydrogenase (acetylating): NV349_07780.
- (2S)-Ethylmalonyl-CoA <=> (2R)-Ethylmalonyl-CoA (R09979, EC 5.1.99.1). Catalysed by methylmalonyl-CoA/ethylmalonyl-CoA epimerase: mce.
- Oxaloacetate + Acetyl-CoA <=> Citrate. Citrate + CoA <=> Acetyl-CoA + H2O + Oxaloacetate (R00351, EC 2.3.3.1, 2.3.3.5). Catalysed by citrate synthase: mmgD (NV349_11110); 2-methylcitrate synthase: citZ.
- Isocitrate <=> Oxalosuccinate. Isocitrate + NADP+ <=> Oxalosuccinate + NADPH + H+ (R01899, EC 1.1.1.42). Catalysed by isocitrate dehydrogenase: icd.
- Oxalosuccinate <=> 2-Oxoglutarate. Oxalosuccinate <=> 2-Oxoglutarate + CO2 (R00268, EC 1.1.1.42). Catalysed by isocitrate dehydrogenase: icd.
- 2-Oxoglutarate <=> L-Glutamate. L-Glutamate + NADP+ + H2O <=> 2-Oxoglutarate + Ammonia + NADPH + H+ (R00248, EC 1.4.1.4). Catalysed by glutamate dehydrogenase (NADP+): gdhA (NV349_07945).
- L-Lysine <=> D-Lysine (R00460, EC 5.1.1.10). Catalysed by amino-acid racemase: NV349_08525.
- D-Glycerate <=> 2-Phospho-D-glycerate. D-Glycerate + ATP <=> 2-Phospho-D-glycerate + ADP (R08572, EC 2.7.1.165). Catalysed by glycerate 2-kinase: NV349_19195.
- 2-Phospho-D-glycerate <=> Phosphoenolpyruvate. 2-Phospho-D-glycerate <=> Phosphoenolpyruvate + H2O (R00658, EC 4.2.1.11). Catalysed by enolase 1/2/3: eno (NV349_18770).
- 3-Oxoadipyl-CoA <=> Succinyl-CoA. Succinyl-CoA + Acetyl-CoA <=> CoA + 3-Oxoadipyl-CoA (R00829, EC 2.3.1.16). Catalysed by acetyl-CoA acyltransferase: NV349_18265.
- Acetate <=> Acetyl-CoA. ATP + Acetate + CoA <=> AMP + Diphosphate + Acetyl-CoA (R00235, EC 6.2.1.1). Catalysed by acetyl-CoA synthetase: NV349_17030, NV349_22100.
- 10-Formyltetrahydrofolate <=> 5,10-Methenyltetrahydrofolate. 5,10-Methenyltetrahydrofolate + H2O <=> 10-Formyltetrahydrofolate + H+ (R01655, EC 3.5.4.9). Catalysed by methylenetetrahydrofolate dehydrogenase (NADP+) / methenyltetrahydrofolate cyclohydrolase: folD (NV349_13780).
- 5,10-Methenyltetrahydrofolate <=> 5,10-Methylenetetrahydrofolate. 5,10-Methylenetetrahydrofolate + NADP+ <=> 5,10-Methenyltetrahydrofolate + NADPH (R01220, EC 1.5.1.5). Catalysed by methylenetetrahydrofolate dehydrogenase (NADP+) / methenyltetrahydrofolate cyclohydrolase: folD.
- (2R)-3-Sulfolactate <=> 3-Sulfopyruvate. (2R)-3-Sulfolactate + NAD+ <=> 3-Sulfopyruvate + NADH + H+ (R07136, EC 1.1.1.37). Catalysed by malate dehydrogenase: mdh.
- L-Aspartate <=> 4-Phospho-L-aspartate. ATP + L-Aspartate <=> ADP + 4-Phospho-L-aspartate (R00480, EC 2.7.2.4). Catalysed by aspartate kinase: NV349_09390.
- Ascorbate <=> L-Ascorbate 6-phosphate. Protein N(pi)-phospho-L-histidine + Ascorbate <=> Protein histidine + L-Ascorbate 6-phosphate (R07671, EC 2.7.1.194). Catalysed by ascorbate PTS system EIIA or EIIAB component: NV349_06830; ascorbate PTS system EIIB component: NV349_06825; ascorbate PTS system EIIC component: NV349_06820.
- 3-Oxopropanoate <=> Acetyl-CoA. 3-Oxopropanoate + CoA + NAD+ <=> Acetyl-CoA + CO2 + NADH + H+ (R00705, EC 1.2.1.18, 1.2.1.27). Catalysed by malonate-semialdehyde dehydrogenase (acetylating) / methylmalonate-semialdehyde dehydrogenase: NV349_03975.
- 3-Oxopropanoate <=> Acetyl-CoA. 3-Oxopropanoate + CoA + NADP+ <=> Acetyl-CoA + CO2 + NADPH + H+ (R00706, EC 1.2.1.18). Catalysed by malonate-semialdehyde dehydrogenase (acetylating) / methylmalonate-semialdehyde dehydrogenase: NV349_03975.
- D-Fructose 6-phosphate <=> D-Fructose 1,6-bisphosphate. ATP + D-Fructose 6-phosphate <=> ADP + D-Fructose 1,6-bisphosphate (R00756, EC 2.7.1.11). Catalysed by 6-phosphofructokinase 1: pfkA (NV349_16950).
- Oxaloacetate <=> Phosphoenolpyruvate. ATP + Oxaloacetate <=> ADP + Phosphoenolpyruvate + CO2 (R00341, EC 4.1.1.49). Catalysed by phosphoenolpyruvate carboxykinase (ATP): pckA (NV349_17425).
- Succinate <=> Succinyl-CoA. Succinyl-CoA + Acetate <=> Acetyl-CoA + Succinate (R10343, EC 2.8.3.18). Catalysed by succinyl-CoA:acetate CoA-transferase: NV349_01960.
- (S)-Malate <=> Glyoxylate. (S)-Malate + CoA <=> Acetyl-CoA + H2O + Glyoxylate (R00472, EC 2.3.3.9). Catalysed by malate synthase: aceB (NV349_00640).
- Pyruvate <=> Phosphoenolpyruvate. ATP + Pyruvate <=> ADP + Phosphoenolpyruvate (R00200, EC 2.7.1.40). Catalysed by pyruvate kinase: pyk (NV349_16945).
- Pyruvate <=> Acetyl-CoA. Pyruvate + CoA + NAD+ <=> Acetyl-CoA + CO2 + NADH + H+ (R00209, EC 1.2.1.104). Catalysed by pyruvate dehydrogenase E1 component subunit alpha: pdhA (NV349_04205); dihydrolipoyl dehydrogenase: lpdA (NV349_03835), lpdA (NV349_04220), lpdA (NV349_13700).
- 2-Oxoglutarate <=> Succinyl-CoA. 2-Oxoglutarate + CoA + NAD+ <=> Succinyl-CoA + CO2 + NADH + H+ (R08549, EC 1.2.1.105). Catalysed by dihydrolipoyl dehydrogenase: lpdA; 2-oxoglutarate dehydrogenase E2 component (dihydrolipoamide succinyltransferase): odhB (NV349_10700).
- L-Glutamyl-tRNA(Glu) <=> (S)-4-Amino-5-oxopentanoate. L-Glutamyl-tRNA(Glu) + NADPH + H+ <=> (S)-4-Amino-5-oxopentanoate + tRNA(Glu) + NADP+ (R04109, EC 1.2.1.70). Catalysed by glutamyl-tRNA reductase: hemA (NV349_16235).
- 5-Aminolevulinate <=> Porphobilinogen. 2 5-Aminolevulinate <=> Porphobilinogen + 2 H2O (R00036, EC 4.2.1.24). Catalysed by porphobilinogen synthase: hemB (NV349_16215).
- Porphobilinogen <=> Hydroxymethylbilane. 4 Porphobilinogen + H2O <=> Hydroxymethylbilane + 4 Ammonia (R00084, EC 2.5.1.61). Catalysed by hydroxymethylbilane synthase: hemC (NV349_16225).
- Uroporphyrinogen III <=> Precorrin 2. 2 S-Adenosyl-L-methionine + Uroporphyrinogen III <=> 2 S-Adenosyl-L-homocysteine + Precorrin 2 (R03194, EC 2.1.1.107). Catalysed by uroporphyrin-III C-methyltransferase: cobA (NV349_13405), cobA (NV349_18020).
- Isocitrate <=> Glyoxylate. Isocitrate <=> Succinate + Glyoxylate (R00479, EC 4.1.3.1). Catalysed by isocitrate/methylisocitrate lyase: aceA.
- 3-Phospho-D-glycerate <=> 3-Phosphonooxypyruvate. 3-Phospho-D-glycerate + NAD+ <=> 3-Phosphonooxypyruvate + NADH + H+ (R01513, EC 1.1.1.95). Catalysed by D-3-phosphoglycerate dehydrogenase / 2-oxoglutarate reductase: serA (NV349_19160).
- Glycerone phosphate <=> Methylglyoxal. Glycerone phosphate <=> Methylglyoxal + Orthophosphate (R01016, EC 4.2.3.3). Catalysed by methylglyoxal synthase: mgsA (NV349_07275).
- D-Lysine <=> 6-Amino-2-oxohexanoate. D-Lysine + 2-Oxo acid <=> 6-Amino-2-oxohexanoate + D-Amino acid (R02851, EC 2.6.1.21). Catalysed by D-alanine transaminase: dat (NV349_17260).
- L-Serine <=> O-Acetyl-L-serine. L-Serine + Acetyl-CoA <=> O-Acetyl-L-serine + CoA (R00586, EC 2.3.1.30). Catalysed by serine O-acetyltransferase: cysE (NV349_22455).
- Hydrogen sulfide + O-Acetyl-L-serine <=> Acetate + L-Cysteine. O-Acetyl-L-serine + Hydrogen sulfide <=> L-Cysteine + Acetate (R00897, EC 2.5.1.47). Catalysed by cysteine synthase: cysK (NV349_00495).
- 2-Phospho-D-glycerate <=> 3-Phospho-D-glycerate (R01518, EC 5.4.2.12). Catalysed by 2,3-bisphosphoglycerate-independent phosphoglycerate mutase: gpmI (NV349_18775).
- Formate <=> CO2. Formate + NAD+ <=> H+ + CO2 + NADH (R00519, EC 1.17.1.9). Catalysed by formate dehydrogenase major subunit: fdhF (NV349_12835).
- D-Gluconic acid <=> 6-Phospho-D-gluconate. ATP + D-Gluconic acid <=> ADP + 6-Phospho-D-gluconate (R01737, EC 2.7.1.12). Catalysed by gluconokinase: gntK (NV349_22855).
- L-Aspartate 4-semialdehyde <=> (2S,4S)-4-Hydroxy-2,3,4,5-tetrahydrodipicolinate. L-Aspartate 4-semialdehyde + Pyruvate <=> (2S,4S)-4-Hydroxy-2,3,4,5-tetrahydrodipicolinate + H2O (R10147, EC 4.3.3.7). Catalysed by 4-hydroxy-tetrahydrodipicolinate synthase: dapA (NV349_05430), dapA (NV349_20610).
- 3-Oxopimeloyl-CoA <=> Glutaryl-CoA. 3-Oxopimeloyl-CoA + CoA <=> Glutaryl-CoA + Acetyl-CoA (R05586, EC 2.3.1.16). Catalysed by acetyl-CoA acyltransferase: NV349_18265.
- Ammonia <=> L-Glutamine. ATP + L-Glutamate + Ammonia <=> ADP + Orthophosphate + L-Glutamine (R00253, EC 6.3.1.2). Catalysed by glutamine synthetase: glnA (NV349_05735), glnA (NV349_06105).
- O-Succinyl-L-homoserine + Hydrogen sulfide <=> L-Homocysteine + Succinate (R01288, EC 2.5.1.48). Catalysed by cystathionine gamma-synthase: NV349_13215.
- beta-D-Glucose <=> beta-D-Glucose 6-phosphate. ATP + beta-D-Glucose <=> ADP + beta-D-Glucose 6-phosphate (R01600, EC 2.7.1.2). Catalysed by glucokinase: NV349_03750.
- alpha-D-Glucose <=> alpha-D-Glucose 6-phosphate. ATP + alpha-D-Glucose <=> ADP + alpha-D-Glucose 6-phosphate (R01786, EC 2.7.1.2). Catalysed by glucokinase: NV349_03750.
- Butanal <=> Butanoyl-CoA. Butanal + CoA + NAD+ <=> Butanoyl-CoA + NADH + H+ (R01172, EC 1.2.1.10). Catalysed by acetaldehyde dehydrogenase (acetylating): NV349_07780.
- 2,4,6/3,5-Pentahydroxycyclohexanone <=> 3D-3,5/4-Trihydroxycyclohexane-1,2-dione. 2,4,6/3,5-Pentahydroxycyclohexanone <=> 3D-3,5/4-Trihydroxycyclohexane-1,2-dione + H2O (R02782, EC 4.2.1.44). Catalysed by inosose dehydratase: NV349_02430.
- L-Homoserine <=> O-Phospho-L-homoserine. ATP + L-Homoserine <=> ADP + O-Phospho-L-homoserine (R01771, EC 2.7.1.39). Catalysed by homoserine kinase: thrB (NV349_20990).
- O-Phospho-L-homoserine <=> L-Threonine. O-Phospho-L-homoserine + H2O <=> L-Threonine + Orthophosphate (R01466, EC 4.2.3.1). Catalysed by threonine synthase: thrC (NV349_20985).
- L-Homoserine <=> L-Aspartate 4-semialdehyde. L-Homoserine + NAD+ <=> L-Aspartate 4-semialdehyde + NADH + H+ (R01773, EC 1.1.1.3). Catalysed by homoserine dehydrogenase: NV349_01985.
- L-Homoserine <=> L-Aspartate 4-semialdehyde. L-Homoserine + NADP+ <=> L-Aspartate 4-semialdehyde + NADPH + H+ (R01775, EC 1.1.1.3). Catalysed by homoserine dehydrogenase: NV349_01985.
- L-Homoserine <=> O-Succinyl-L-homoserine. Succinyl-CoA + L-Homoserine <=> CoA + O-Succinyl-L-homoserine (R01777, EC 2.3.1.46). Catalysed by homoserine O-acetyltransferase/O-succinyltransferase: NV349_12240; homoserine O-succinyltransferase/O-acetyltransferase: metA (NV349_11550).
- meso-2,6-Diaminoheptanedioate <=> L-Lysine. meso-2,6-Diaminoheptanedioate <=> L-Lysine + CO2 (R00451, EC 4.1.1.20). Catalysed by diaminopimelate decarboxylase: lysA (NV349_06020).
- D-Allose 6-phosphate <=> D-Allulose 6-phosphate (R09030, EC 5.3.1.6). Catalysed by ribose 5-phosphate isomerase B: rpiB.
- 7-Methyl-3-oxo-6-octenoyl-CoA <=> 5-Methylhex-4-enoyl-CoA + Acetyl-CoA. 7-Methyl-3-oxo-6-octenoyl-CoA + CoA <=> 5-Methylhex-4-enoyl-CoA + Acetyl-CoA (R08091, EC 2.3.1.16). Catalysed by acetyl-CoA acyltransferase: NV349_18265.
- 5-Methyl-3-oxo-4-hexenoyl-CoA <=> 3-Methylcrotonyl-CoA. 5-Methyl-3-oxo-4-hexenoyl-CoA + CoA <=> 3-Methylcrotonyl-CoA + Acetyl-CoA (R08095, EC 2.3.1.16). Catalysed by acetyl-CoA acyltransferase: NV349_18265.
- O-Phospho-L-serine <=> 3-Phosphonooxypyruvate. O-Phospho-L-serine + 2-Oxoglutarate <=> 3-Phosphonooxypyruvate + L-Glutamate (R04173, EC 2.6.1.52). Catalysed by phosphoserine aminotransferase: serC (NV349_14520).
- 2,3,4,5-Tetrahydrodipicolinate <=> (2S,4S)-4-Hydroxy-2,3,4,5-tetrahydrodipicolinate. 2,3,4,5-Tetrahydrodipicolinate + NAD+ + H2O <=> (2S,4S)-4-Hydroxy-2,3,4,5-tetrahydrodipicolinate + NADH + H+ (R04198, EC 1.17.1.8). Catalysed by 4-hydroxy-tetrahydrodipicolinate reductase: dapB (NV349_07270).
- 2,3,4,5-Tetrahydrodipicolinate <=> (2S,4S)-4-Hydroxy-2,3,4,5-tetrahydrodipicolinate. 2,3,4,5-Tetrahydrodipicolinate + NADP+ + H2O <=> (2S,4S)-4-Hydroxy-2,3,4,5-tetrahydrodipicolinate + NADPH + H+ (R04199, EC 1.17.1.8). Catalysed by 4-hydroxy-tetrahydrodipicolinate reductase: dapB.
- N-Succinyl-LL-2,6-diaminoheptanedioate <=> N-Succinyl-2-L-amino-6-oxoheptanedioate. N-Succinyl-LL-2,6-diaminoheptanedioate + 2-Oxoglutarate <=> N-Succinyl-2-L-amino-6-oxoheptanedioate + L-Glutamate (R04475, EC 2.6.1.17). Catalysed by acetylornithine/N-succinyldiaminopimelate aminotransferase: NV349_17130.
- Benzoylacetyl-CoA <=> Benzoyl-CoA. Benzoylacetyl-CoA + CoA <=> Benzoyl-CoA + Acetyl-CoA (R05506, EC 2.3.1.16). Catalysed by acetyl-CoA acyltransferase: NV349_18265.
- 3,24-Dioxocholest-4-en-26-oyl-CoA <=> 3-Oxochol-4-en-24-oyl-CoA. 3,24-Dioxocholest-4-en-26-oyl-CoA + CoA <=> 3-Oxochol-4-en-24-oyl-CoA + Propanoyl-CoA (R13467, EC 2.3.1.16). Catalysed by acetyl-CoA acyltransferase: NV349_18265.
- 3,22-Dioxochol-4-en-24-oyl-CoA <=> 3-Oxopregnene-20-carboxyl-CoA. 3,22-Dioxochol-4-en-24-oyl-CoA + CoA <=> 3-Oxopregnene-20-carboxyl-CoA + Acetyl-CoA (R13471, EC 2.3.1.16). Catalysed by acetyl-CoA acyltransferase: NV349_18265.
- 3-[(3aS,4S,5R,7aS)-5-Hydroxy-7a-methyl-1-oxooctahydro-1H-inden-4-yl]-3-oxopropanoyl-CoA <=> (3aS,4S,5R,7aS)-5-Hydroxy-7a-methyl-1-oxooctahydro-1H-indene-4-carboxyl-CoA + Acetyl-CoA. 3-[(3aS,4S,5R,7aS)-5-Hydroxy-7a-methyl-1-oxooctahydro-1H-inden-4-yl]-3-oxopropanoyl-CoA + CoA <=> (3aS,4S,5R,7aS)-5-Hydroxy-7a-methyl-1-oxooctahydro-1H-indene-4-carboxyl-CoA + Acetyl-CoA (R13479, EC 2.3.1.16). Catalysed by acetyl-CoA acyltransferase: NV349_18265.
- 9-Carboxy-6-methyl-3,7-dioxononanoyl-CoA <=> 7-Carboxy-4-methyl-5-oxoheptanoyl-CoA. 9-Carboxy-6-methyl-3,7-dioxononanoyl-CoA + CoA <=> 7-Carboxy-4-methyl-5-oxoheptanoyl-CoA + Acetyl-CoA (R13483, EC 2.3.1.16). Catalysed by acetyl-CoA acyltransferase: NV349_18265.

[Modules complete in this genome]
- Pentose phosphate pathway, non-oxidative phase, fructose-6P => ribose-5P (M00007)
- Assimilatory sulfate reduction, sulfate => H2S (M00176)
- Methylcitrate cycle (M00982)
